KBase model GCF_000767615.3, a genome-scale metabolic model of Pandoraea pnomenusa: subsystems with one or two reactions
The model file names no subsystems; reactions are grouped by the subsystem or pathway that their identifiers have in BiGG, VMH, KEGG or MetaCyc, so a group may be only a fragment of its pathway.

Cysteine Metabolism
- H2O + ATP + GTP + Sulfate <=> Phosphate + PPi + GDP + H+ + APS in the cytosol. Sulfate adenyltransferase, encoded by LV28_RS42120 and LV28_RS42115.

glycerol-3-phosphate to cytochrome bo oxidase electron transfer
- Glycerol-3-phosphate + Ubiquinone-8 => Glycerone-phosphate + Ubiquinol-8 in the cytosol. sn-glycerol 3-phosphate:ubiquinone-8 oxidoreductase (EC 1.1.5.3, 1.1.99.5), encoded by LV28_RS33060.
- Glycerol-3-phosphate + 2-Demethylmenaquinone 8 => Glycerone-phosphate + 2-Demethylmenaquinol 8 in the cytosol. anaerobic glycerol-3-phosphate dehydrogenase (EC 1.1.5.3, 1.1.99.5), encoded by LV28_RS33060.

superpathway of (Kdo)2-lipid A biosynthesis
- D-Arabinose5-phosphate <=> D-Ribulose5-phosphate in the cytosol. D-arabinose-5-phosphate aldose-ketose-isomerase (EC 5.3.1.13), encoded by LV28_RS45605.

(aminomethyl)phosphonate degradation
- H2O + PPi => 2 Phosphate + H+ in the cytosol. diphosphate phosphohydrolase (EC 3.6.1.1), encoded by LV28_RS41605.

Lipid A-core biosynthesis (E. coli K-12)
- 3 H+ + kdo2-lipid a + ADP-L-glycero-D-manno-heptose <=> ADP + heptosyl-kdo2-lipidA in the cytosol. heptosyltransferase I (LPS core synthesis) (EC 2.4.-.-), encoded by LV28_RS27965.
- ADP-L-glycero-D-manno-heptose + heptosyl-kdo2-lipidA <=> ADP + heptosyl-heptosyl-kdo2-lipidA in the cytosol. heptosyltransferase II (LPS core synthesis) (EC 2.-.-.-), encoded by LV28_RS30665.

Polycyclic aromatic hydrocarbon degradation
- NADH + O2 + 2 H+ + 1-Hydroxy-2-naphthoate => H2O + NAD + CO2 + 1,2-Naphthalenediol in the cytosol. 1-hydroxy-2-naphthoate,NADH:oxygen oxidoreductase (2-hydroxylating, decarboxylating) (EC 1.14.13.1, 1.14.13.135), encoded by LV28_RS42360.

Transport, Vacuolar
- H2O [cytosol] => H2O [extracellular space]. H2Ot5, no gene assigned.
- L-Lysine [cytosol] + H+ [extracellular space] <=> L-Lysine [extracellular space] + H+ [cytosol]. L-lysine transport out via proton antiport reversible, encoded by LV28_RS40070 and LV28_RS46190 and LV28_RS45745.

Inositol phosphate metabolism
- H2O + Inositol 1-phosphate => Phosphate + L-Inositol in the cytosol. 1D-myo-Inositol 1-phosphate phosphohydrolase (EC 3.1.3.25), encoded by LV28_RS38870.
- H2O + Inositol 4-phosphate => Phosphate + L-Inositol in the cytosol. 1D-myo-Inositol 4-phosphate phosphohydrolase (EC 3.1.3.25), encoded by LV28_RS38870.

Purine and Pyrimidine Biosynthesis
- S-Dihydroorotate + Menaquinone 8 => Orotate + Menaquinol 8 in the cytosol. dihydroorotic acid (menaquinone-8) (EC 1.3.3.1), encoded by (LV28_RS40130 and LV28_RS40125) or LV28_RS38440.

Methane metabolism
- H2O + D-fructose-1,6-bisphosphate => Phosphate + D-fructose-6-phosphate in the cytosol. D-Fructose-1,6-bisphosphate 1-phosphohydrolase (EC 3.1.3.11), encoded by LV28_RS31705.
- D-fructose-1,6-bisphosphate <=> Glycerone-phosphate + Glyceraldehyde3-phosphate in the cytosol. D-fructose-1,6-bisphosphate D-glyceraldehyde-3-phosphate-lyase (glycerone-phosphate-forming) (EC 4.1.2.13), encoded by LV28_RS30695.

Cyanoamino acid metabolism
- L-Glutamate + L-3-Cyanoalanine <=> H2O + gamma-Glutamyl-beta-cyanoalanine in the cytosol. (5-Glutamyl)-peptide:amino-acid 5-glutamyltransferase (EC 2.3.2.2), encoded by LV28_RS42935 and LV28_RS28095 and LV28_RS35420 and LV28_RS43520 and LV28_RS43010.

Teichoic acid biosynthesis
- Isopentenyldiphosphate + all-trans-Hexaprenyl diphosphate => PPi + H+ + all-trans-Heptaprenyl diphosphate in the cytosol. trans-hexaprenyltranstransferase (EC 2.5.1.-, 2.5.1.30), encoded by LV28_RS27180.

superpathway of phospholipid biosynthesis I (bacteria)
- Glycerol-3-phosphate + strcoa => CoA + 1-octadecanoyl-sn-glycerol 3-phosphate in the cytosol. acyl-CoA:sn-glycerol-3-phosphate 1-O-acyltransferase (EC 2.3.1.15), encoded by LV28_RS29300 and LV28_RS28570.

Carbon fixation in photosynthetic organisms
- Sedoheptulose 1,7-bisphosphate <=> Glycerone-phosphate + D-Erythrose4-phosphate in the cytosol. Sedoheptulose 1,7-bisphosphate D-glyceraldehyde-3-phosphate-lyase (EC 4.1.2.-, 4.1.2.13), encoded by LV28_RS30695.
- D-fructose-6-phosphate + Glyceraldehyde3-phosphate <=> D-Xylulose5-phosphate + D-Erythrose4-phosphate in the cytosol. D-Fructose 6-phosphate:D-glyceraldehyde-3-phosphate glycolaldehyde transferase (EC 2.2.1.1), encoded by LV28_RS27430.

Peptidoglycan Metabolism
- ATP + NH3 + Undecaprenyl-diphospho-N-acetylmuramoyl-(N-acetylglucosamine)-L-alanyl-D-glutamyl-L-lysyl-D-alanyl-D-alanine => ADP + Phosphate + H+ + Undecaprenyl-diphospho-N-acetylmuramoyl-(N-acetylglucosamine)-L-alanyl-D-glutaminyl-L-lysyl-D-alanyl-D-alanine in the cytosol. Undecaprenyl-diphospho-N-acetylmuramoyl-(N-acetylglucosamine)- (EC 6.3.1.2), encoded by LV28_RS37875.

Pentose and glucuronate interconversions
- UTP + Glucose-1-phosphate <=> PPi + UDP-glucose in the cytosol. UTP:alpha-D-glucose-1-phosphate uridylyltransferase (EC 2.7.7.9), encoded by LV28_RS32620.
- H2O + NADP + 2,5-Dioxopentanoate => NADPH + 2-Oxoglutarate + 2 H+ in the cytosol. 2,5-dioxopentanoate:NADP+ 5-oxidoreductase (EC 1.2.1.26, 1.2.1.3), encoded by LV28_RS44655 or LV28_RS28810.

superoxide radicals degradation
- 2 H+ + 2 O2- => O2 + H2O2 in the cytosol. Superoxide:superoxide oxidoreductase (EC 1.15.1.1), encoded by (LV28_RS29395 and LV28_RS36310) or LV28_RS36310.

superpathway of chorismate metabolism
- H2O + GTP => Formate + H+ + 7,8-Dihydroneopterin 3'-triphosphate in the cytosol. GTP 7,8-8,9-dihydrolase (EC 3.5.4.16), encoded by (LV28_RS32875 and LV28_RS33105) or LV28_RS32710.
- 1-4-Dihydroxy-2-naphthoate + Farnesylfarnesylgeraniol => CO2 + PPi + 2-Demethylmenaquinol 8 in the cytosol. 1,4-dihydroxy-2-naphthoate octaprenyltransferase (EC 2.5.1.74), no gene assigned.

choline-O-sulfate degradation
- H2O + Choline sulfate => Sulfate + H+ + Choline in the cytosol. Choline sulfate sulfohydrolase (EC 3.1.6.6), encoded by LV28_RS36480.

Galactose metabolism
- UDP-glucose <=> UDP-galactose in the cytosol. UDPglucose 4-epimerase (EC 5.1.3.2), encoded by LV28_RS25885 and LV28_RS26405 and LV28_RS26585.

Citric Acid Cycle
- Fumarate + Menaquinol 8 <=> Succinate + Menaquinone 8 in the cytosol. fumarate reductase (EC 1.3.99.1), encoded by LV28_RS39005 or (LV28_RS26450 and LV28_RS32565 and LV28_RS39010 and LV28_RS39015) or (LV28_RS39005 and LV28_RS39000).
- Fumarate + 2-Demethylmenaquinol 8 <=> Succinate + 2-Demethylmenaquinone 8 in the cytosol. fumarate reductase (EC 1.3.99.1), encoded by LV28_RS39005 or (LV28_RS26450 and LV28_RS32565 and LV28_RS39010 and LV28_RS39015) or (LV28_RS39005 and LV28_RS39000).

Taurine and hypotaurine metabolism
- Phosphate + Acetyl-CoA <=> CoA + Acetylphosphate in the cytosol. acetyl-CoA:phosphate acetyltransferase (EC 2.3.1.8), encoded by LV28_RS44805.

Dioxin degradation
- NADH + O2 + 2 H+ + SALC => H2O + NAD + CO2 + Catechol in the cytosol. salicylate,NADH:oxygen oxidoreductase (1-hydroxylating, decarboxylating) (EC 1.14.13.1), encoded by LV28_RS42360.

Oxidoreduction of electron transfer metabolites
- NADH [cytosol] + 4.5 H+ [cytosol] + Ubiquinone-8 [cytosol] <=> NAD [cytosol] + 3.5 H+ [extracellular space] + Ubiquinol-8 [cytosol]. NADH dehydrogenase (ubiquinone-8 & 3.5 protons) (EC 1.6.5.3), encoded by LV28_RS39210 and LV28_RS39220 and LV28_RS39180 and LV28_RS39230 and LV28_RS39235 and LV28_RS39195 and LV28_RS39200 and LV28_RS39225 and LV28_RS39175 and LV28_RS39185 and LV28_RS40280 and LV28_RS39205 and LV28_RS39190 and LV28_RS39215 and LV28_RS39170.

rubber biosynthesis
- Isopentenyldiphosphate + Farnesyldiphosphate => PPi + H+ + trans,trans,cis-Geranylgeranyl diphosphate in the cytosol. Farnesyl diphosphate:Isopentenyl diphosphate farnesyl cistransferase (EC 2.5.1.-), encoded by LV28_RS37180.

Alanine and Aspartate Metabolism
- H2O + FAD + H+ + D-Alanine <=> NH3 + Pyruvate + FADH2 in the cytosol. D-Amino acid dehydrogenase (EC 1.4.99.1), encoded by LV28_RS31920 and LV28_RS34805 and LV28_RS35735 and LV28_RS39930 and LV28_RS45055 and LV28_RS34090.

Lipids
- NADH + H+ + (2E)-Hexadecenoyl-CoA => NAD + Palmitoyl-CoA in the cytosol. acyl-CoA dehydrogenase (hexadecanoyl-CoA), encoded by LV28_RS30240 and LV28_RS30250 and LV28_RS37770.

ATP biosynthesis
- ADP [cytosol] + Phosphate [cytosol] + 4 H+ [extracellular space] <=> H2O [cytosol] + ATP [cytosol] + 3 H+ [cytosol]. F(1)-ATPase (EC 3.6.3.14, 7.1.2.2), encoded by LV28_RS24435 and LV28_RS36760 and LV28_RS24450 and LV28_RS24440 and LV28_RS24445 and LV28_RS24410 and LV28_RS24430.

adenosylcobalamin biosynthesis II (aerobic)
- S-Adenosyl-L-methionine + UroporphyrinogenIII <=> S-Adenosyl-homocysteine + H+ + Precorrin 1 in the cytosol. S-adenosyl-L-methionine:uroporphyrinogen-III C-methyltransferase (EC 2.1.1.107), encoded by LV28_RS42110 and LV28_RS30270.
- S-Adenosyl-L-methionine + Precorrin 1 <=> S-Adenosyl-homocysteine + Precorrin 2 in the cytosol. S-adenosyl-L-methionine:precorrin-1 C-methyltransferase (EC 2.1.1.107), encoded by LV28_RS42110 and LV28_RS30270.

Butanoate metabolism
- NAD + D-Malate => NADH + CO2 + Pyruvate in the cytosol. (R)-Malate:NAD+ oxidoreductase (decarboxylating) (EC 1.1.1.83), encoded by LV28_RS44865.
- ATP + CoA + Acetoacetate => PPi + AMP + H+ + Acetoacetyl-CoA in the cytosol. Acetoacetate:CoA ligase (AMP-forming) (EC 6.2.1.16), encoded by LV28_RS34715 and LV28_RS42005 and LV28_RS30245 and LV28_RS24455 and LV28_RS26525 and LV28_RS35360 and LV28_RS30070 and LV28_RS26465 and LV28_RS36735 and LV28_RS29290 and LV28_RS30940 and LV28_RS33230 and LV28_RS31020 and LV28_RS42720.

aerobic respiration I (cytochrome c)
- NADH + H+ + Ubiquinone-8 => NAD + Ubiquinol-8 in the cytosol. dihydronicotinamide adenine dinucleotide-coenzyme Q reductase (EC 1.6.5.2, 1.6.5.3, 1.6.5.9), encoded by (LV28_RS48025 and LV28_RS32665) or LV28_RS32860.
- Succinate + Ubiquinone-8 <=> Fumarate + Ubiquinol-8 in the cytosol. fumarate reductase complex (i.e. FRD, involved in anaerobic respiration, repressed in aerobic respiration) (EC 1.3.5.1, 1.3.99.1), encoded by LV28_RS39005 or (LV28_RS39015 and LV28_RS26450 and LV28_RS39010 and LV28_RS32565) or (LV28_RS39005 and LV28_RS39000).

ophiobolin F biosynthesis
- Isopentenyldiphosphate + Geranylgeranyl diphosphate => PPi + H+ + pendp in the cytosol. geranylgeranyl-diphosphate:isopentenyl-diphosphate transtransferase (EC 2.5.1.81), encoded by LV28_RS27180.

enterobacterial common antigen biosynthesis
- UDP-N-acetylglucosamine + Undecaprenylphosphate <=> UMP + Undecaprenyl diphospho N-acetyl-glucosamine in the cytosol. UDP-N-acetyl-D-glucosamine:undecaprenyl-phosphate N-acetyl-D-glucosamine phosphotransferase (EC 2.7.8.33), encoded by LV28_RS27935.

Quinone Biosynthesis
- Isopentenyldiphosphate + pendp => PPi + H+ + all-trans-Hexaprenyl diphosphate in the cytosol. PPTT (EC 2.5.1.-, 2.5.1.33), encoded by LV28_RS27180.

Selenocompound metabolism
- H2O + ATP + Selenide <=> Phosphate + AMP + 2 H+ + Selenophosphate in the cytosol. ATP:selenide, water phosphotransferase (EC 2.7.9.3), encoded by LV28_RS31460.

pyruvate fermentation to hexanol (engineered)
- NADH + H+ + (2E)-Hexenoyl-CoA => NAD + Hexanoyl-CoA in the cytosol. trans-2-hexenoyl-CoA  reductase (NAD+) (EC 1.3.1.44), encoded by LV28_RS30240 and LV28_RS30250 and LV28_RS37770.

Phosphonate and phosphinate metabolism
- Pyruvate + Ciliatine <=> L-Alanine + Phosphonoacetaldehyde in the cytosol. (2-Aminoethyl)phosphonate:pyruvate aminotransferase (EC 2.6.1.37), encoded by LV28_RS41080 and LV28_RS45470.

long-chain fatty acid activation
- ATP + CoA + ocdca => PPi + AMP + H+ + strcoa in the cytosol. acyl-coenzyme A ligase (EC 6.2.1.3), encoded by LV28_RS34715 and LV28_RS42005 and LV28_RS24455 and LV28_RS30245 and LV28_RS26525 and LV28_RS35360 and LV28_RS30070 and LV28_RS26465 and LV28_RS29290 and LV28_RS42720 and LV28_RS33230 and LV28_RS30940 and LV28_RS31020 and LV28_RS36735.
- ATP + CoA + Myristic acid => PPi + AMP + H+ + Myristoyl-CoA in the cytosol. acyl-coenzyme A ligase (EC 6.2.1.3), encoded by LV28_RS34715 and LV28_RS42005 and LV28_RS24455 and LV28_RS30245 and LV28_RS26525 and LV28_RS35360 and LV28_RS30070 and LV28_RS26465 and LV28_RS36735 and LV28_RS29290 and LV28_RS30940 and LV28_RS33230 and LV28_RS31020 and LV28_RS42720.

Valine, leucine, and isoleucine metabolism
- NAD + 3-Hydroxyisobutyrate <=> NADH + H+ + 3-Oxo-2-methylpropanoate in the cytosol. 3-Hydroxy-2-methylpropanoate:NAD+ oxidoreductase (EC 1.1.1.31), encoded by (LV28_RS31550 and LV28_RS28175 and LV28_RS32980) or (LV28_RS29355 and LV28_RS44400 and LV28_RS39110 and LV28_RS35345 and LV28_RS40865 and LV28_RS34870).

Carbon fixation pathways in prokaryotes
- Fumarate + FADH2 => FAD + Succinate + H+ in the cytosol. Succinate:(acceptor) oxidoreductase (EC 1.3.99.1), encoded by LV28_RS39015 or LV28_RS39010 or (LV28_RS39005 and LV28_RS39000) or (LV28_RS26450 and LV28_RS32565).

superpathway of cytosolic glycolysis (plants), pyruvate dehydrogenase and TCA cycle
- NAD + CoA + 2-Oxoglutarate <=> NADH + CO2 + Succinyl-CoA in the cytosol. 2-Oxoglutarate dehydrogenase complex (EC 1.2.1.M9, 1.2.4.2, 1.8.1.4), encoded by LV28_RS34195 or LV28_RS34205 or LV28_RS34200.

Carbohydrates and related molecules
- H+ + Tartrate => CO2 + Glycerate in the cytosol. (R,R)-tartrate carboxy-lyase (D-glycerate-forming) (EC 4.1.1.73), encoded by LV28_RS44865.

trehalose biosynthesis I
- UDP-glucose + D-glucose-6-phosphate <=> UDP + Trehalose 6-phosphate in the cytosol. UDPglucose:D-glucose-6-phosphate 1-alpha-D-glucosyltransferase (EC 2.4.1.15), encoded by LV28_RS34935.

Nucleotide Metabolism
- AMP + Triphosphate <=> ADP + PPi in the cytosol. adenylate kinase (Inorganic triphosphate), encoded by LV28_RS29360.

superpathway of histidine, purine, and pyrimidine biosynthesis
- S-Dihydroorotate + Ubiquinone-8 => Orotate + Ubiquinol-8 in the cytosol. (S)-dihydroorotate:quinone oxidoreductase (EC 1.3.3.1, 1.3.5.2), encoded by (LV28_RS40130 and LV28_RS40125) or LV28_RS38440.

Transport, Outer Membrane Porin
- K+ [extracellular space] <=> K+ [cytosol]. Potassium uptake (EC 1.A.1.-.-), encoded by LV28_RS29530 and LV28_RS32470.

Respiration
- NADP + H+ + Reducedferredoxin <=> NADPH + Oxidizedferredoxin in the cytosol. Ferredoxin:NADP+ oxidoreductase (EC 1.18.1.2), encoded by LV28_RS36870 and LV28_RS41880.

Alternate Carbon
- S-Adenosyl-L-methionine + trans-Aconitate <=> S-Adenosyl-homocysteine + (E)-3-(Methoxycarbonyl)pent-2-enedioate in the cytosol. S-adenosyl-L-methionine:(E)-prop-1-ene-1,2,3-tricarboxylate 2'-O-methyltransferase (EC 2.1.1.144), encoded by LV28_RS35280.

superpathway of purine nucleotides de novo biosynthesis II
- ATP + Formate + GAR => ADP + Phosphate + H+ + N-Formyl-GAR in the cytosol. glycinamide ribonucleotide transformylase (EC 2.1.2.-), encoded by LV28_RS38005.

pentose phosphate pathway (oxidative branch) I
- NADP + D-glucose-6-phosphate <=> NADPH + H+ + 6-phospho-D-glucono-1-5-lactone in the cytosol. D-glucose-6-phosphate:NADP+ 1-oxidoreductase (EC 1.1.1.363, 1.1.1.49), encoded by LV28_RS42425.

beta-alanine biosynthesis II
- ATP + CoA + Propionate <=> PPi + AMP + H+ + Propionyl-CoA in the cytosol. Propanoate:CoA ligase (AMP-forming) (EC 6.2.1.1, 6.2.1.17), encoded by LV28_RS32055.

Fatty acid activation
- ATP + CoA + octadecenoate => PPi + AMP + Octadecenoyl-CoA in the cytosol. fatty-acid--CoA ligase (octadecenoate), encoded by LV28_RS34715 and LV28_RS42005 and LV28_RS24455 and LV28_RS30245 and LV28_RS26525 and LV28_RS35360 and LV28_RS30070 and LV28_RS26465 and LV28_RS36735 and LV28_RS29290 and LV28_RS30940 and LV28_RS33230 and LV28_RS31020 and LV28_RS42720.

Threonine and Lysine Metabolism
- NADPH + NH3 + 2 H+ + tetrahydrodipicolinate => NADP + meso-2,6-Diaminopimelate in the cytosol. diaminopimelate dehydrogenase, no gene assigned.

L-leucine degradation I
- NADH + CO2 + Isovaleryl-CoA => NAD + CoA + 4MOP in the cytosol. 4-methyl-2-oxopentanoate:NAD+ oxidoreductase (CoA-mehtylpropanoylating) (EC 1.2.1.25), no gene assigned.

L-lysine biosynthesis I
- Pyruvate + L-Aspartate4-semialdehyde => 2 H2O + H+ + Dihydrodipicolinate in the cytosol. L-Aspartate-4-semialdehyde hydro-lyase (adding pyruvate and cyclizing) (EC 4.2.1.52), no gene assigned.

L-isoleucine degradation I
- NAD + CoA + 3MOP => NADH + CO2 + 2-Methylbutyryl-CoA in the cytosol. (S)-3-methyl-2-oxopentanoate:NAD+ 2-oxidoreductase (CoA-methylbutanoylating) (EC 1.2.1.-, 1.2.1.25), no gene assigned.

Fatty acid synthesis
- 15 NADPH + Acetyl-CoA + 22 H+ + 8 Malonyl-CoA => 7 H2O + 15 NADP + 9 CoA + 8 CO2 + octadecenoate in the cytosol. b-ketoacyl synthetase (n-C18:1), no gene assigned.